675806.3 (emmamglass/ProbioticsAndWomensHealth): Glutathione metabolism
Organism: Vibrio mimicus MB451
11 reactions and 13 genes.
The model file names no subsystems; reactions are grouped by the subsystem or pathway that their identifiers have in BiGG, VMH, KEGG or MetaCyc, so a group may be only a fragment of its pathway.
The model names genes by KEGG entries, such as vco:VC0395_A2568. These are probably homologs, not this organism's own genes.

1. Glutathione Reductase (Nadph) (rxn32133_c), EC 1.6.4.2, 1.8.1.7
   Oxidized glutathione + NADPH + H+ <=> 2 GSH + NADP  (cytosol)
   Genes: vco:VC0395_A2568

2. gamma-L-Glutamyl-L-cysteinyl-glycine:spermidine ligase (ADP-forming) (rxn01403_c), EC 6.3.1.8, 6.3.1.9
   Spermidine + ATP + GSH => Glutathionylspermidine + ADP + Phosphate + H+  (cytosol)
   Genes: kgo:CEW81_03845

3. gamma-L-Glutamyl-L-cysteinyl-glycine:spermidine amidase (rxn01404_c), EC 3.5.1.-, 3.5.1.78
   H2O + Glutathionylspermidine <=> GSH + Spermidine  (cytosol)
   Genes: kgo:CEW81_03845

4. Glutathione:L-Amino-Acid 5-Glutamyltransferase (rxn05952_c), EC 2.3.2.2
   L-Amino acid + GSH <=> (5-L-Glutamyl)-L-amino acid + Cys-Gly  (cytosol)
   Genes: vch:VCA0558 or vmi:AL543_10070

5. L-cysteinylglycine dipeptidase (rxn32991_c), EC 3.4.11.1, 3.4.11.2, 3.4.11.23
   Cys-Gly + H2O <=> L-Cysteine + Glycine  (cytosol)
   Genes: vmi:AL543_12990 or vmi:AL543_06230 or vmi:AL543_16745 or vmi:AL543_07360 or tid:Thein_1728 or mhg:MHY_02780

6. Cytosol Aminopeptidase (rxn31689_c), EC 3.4.11.1, 3.4.11.2, 3.4.11.23
   R-S-Cysteinylglycine + H2O <=> Glycine + R-S-Alanine  (cytosol)
   Genes: vmi:AL543_12990 or vmi:AL543_06230 or vmi:AL543_16745 or vmi:AL543_07360 or tid:Thein_1728 or mhg:MHY_02780

7. Glutathione Synthase (rxn27892_c), EC 6.3.2.3
   gamma-Glutamylcysteine + ATP + Glycine => ADP + Phosphate + GSH + H+  (cytosol)
   Genes: vco:VC0395_A0020

8. Glutathione Gamma-Glutamylaminopeptidase (rxn33431_c), EC 2.3.2.2, 3.4.19.13
   H2O + GSH <=> L-Glutamate + Cys-Gly  (cytosol)
   Genes: vch:VCA0558 or vmi:AL543_10070

9. (5-Glutamyl)-peptide:amino-acid 5-glutamyltransferase (rxn11997_c), EC 2.3.2.2
   R-S-Glutathione + H2O <=> R-S-Cysteinylglycine + L-Glutamate  (cytosol)
   Genes: vch:VCA0558 or vmi:AL543_10070

10. Gamma-Glutamylcysteine Synthetase (rxn27893_c), EC 6.3.2.2
   ATP + L-Glutamate + L-Cysteine => ADP + Phosphate + H+ + gamma-Glutamylcysteine  (cytosol)
   Genes: vmi:AL543_11920

11. Isocitrate Dehydrogenase (Nadp+) (rxn33806_c), EC 1.1.1.42
   NADP + Isocitrate => NADPH + CO2 + 2-Oxoglutarate  (cytosol)
   Genes: vmi:AL543_15010